Kavšček2015 - Genome-scale metabolic model of Yarrowia lipolytica (iMK735) (27410/group-assingment-team-10): Pyruvate Metabolism
Organism: Yarrowia lipolytica CLIB122
9 reactions and 7 genes.

1. acetyl CoA synthetase, EC 6.2.1.1
   Acetate + ATP + Coenzyme A -> Acetyl CoA + AMP + Diphosphate  (mitochondria)
   Genes: YALI0F05962p

2. homocitrate synthase, EC 2.3.3.14
   Acetyl CoA + 2 Oxoglutarate + H2O -> Coenzyme A + H + 2 Hydroxybutane 1 2 4 tricarboxylate  (mitochondria)
   Genes: YALI0F31075g

3. acetyl CoA synthetase, EC 6.2.1.1
   Acetate + ATP + Coenzyme A -> Acetyl CoA + AMP + Diphosphate  (peroxisome)
   Genes: YALI0F05962p

4. alcohol dehydrogenase ethanol, EC 1.1.1.1
   Ethanol + Nicotinamide adenine dinucleotide <-> Acetaldehyde + H + Nicotinamide adenine dinucleotide reduced  (cytosol)
   Genes: YALI0E17787g

5. formaldehyde dehydrogenase, EC 1.2.1.1
   Formaldehyde + Reduced glutathione + Nicotinamide adenine dinucleotide <-> S Formylglutathione + H + Nicotinamide adenine dinucleotide reduced  (cytosol)
   Genes: YALI0F09603g

6. homocitrate synthase, EC 2.3.3.14
   Acetyl CoA + 2 Oxoglutarate + H2O -> Coenzyme A + H + 2 Hydroxybutane 1 2 4 tricarboxylate  (nucleus)
   Genes: YALI0F31075g

7. pyruvate decarboxylase, EC 4.1.1.1
   H + Pyruvate -> Acetaldehyde + CO2  (cytosol)
   Genes: YALI0D10131g Closed in the default model.

8. acetyl CoA hydrolase, EC 3.1.2.1
   Acetyl CoA + H2O -> Acetate + Coenzyme A + H  (cytosol)
   Genes: YALI0E30965g Closed in the default model.

9. acetyl CoA synthetase, EC 6.2.1.1
   Acetate + ATP + Coenzyme A -> Acetyl CoA + AMP + Diphosphate  (cytosol)
   Genes: YALI0F05962g

Genes: YALI0E30965g, YALI0F05962g, YALI0F05962p, YALI0E17787g, YALI0F09603g, YALI0F31075g, YALI0D10131g